SRR9275152.asm1 (Gibbons-Lab/2021_microbiome_course_data): Transport, ABC system
Organism: an organism or community that the file does not name
5 reactions and 4 genes.
The model file names no subsystems; reactions are grouped by the subsystem or pathway that their identifiers have in BiGG, VMH, KEGG or MetaCyc, so a group may be only a fragment of its pathway.

1. GABA transport via ABC system  periplasm (4ABUTabcpp)
   4-Aminobutanoate [periplasm] + ATP [cytosol] + H2O [cytosol] -> 4-Aminobutanoate [cytosol] + ADP [cytosol] + H+ [cytosol] + Phosphate [cytosol]
   Genes: k141_44_4

2. Carnosine transport via ABC system  periplasm (CARNabcpp)
   ATP [cytosol] + L-Carnosine [periplasm] + H2O [cytosol] -> ADP [cytosol] + L-Carnosine [cytosol] + H+ [cytosol] + Phosphate [cytosol]

3. Phenylacetaldehyde transport via ABC system  periplasm (PACALtabcpp)
   ATP [cytosol] + H2O [cytosol] + Phenylacetaldehyde [periplasm] -> ADP [cytosol] + H+ [cytosol] + Phenylacetaldehyde [cytosol] + Phosphate [cytosol]
   Genes: k141_111_62

4. Phenyl ethylamine transport via ABC system  periplasm (PEAtabcpp)
   ATP [cytosol] + H2O [cytosol] + Phenethylamine [periplasm] -> ADP [cytosol] + H+ [cytosol] + Phenethylamine [cytosol] + Phosphate [cytosol]
   Genes: k141_111_62

5. Siroheme transport via ABC system  periplasm to cytosol (SHEME2abcpp)
   ATP [cytosol] + H2O [cytosol] + Siroheme [periplasm] -> ADP [cytosol] + H+ [cytosol] + Phosphate [cytosol] + Siroheme [cytosol]
   Genes: k141_69_64 and k141_97_4

Genes: k141_44_4, k141_111_62, k141_69_64, k141_97_4